SRR9274648.asm1 (Gibbons-Lab/2021_microbiome_course_data): Membrane Lipid Metabolism
Organism: an organism or community that the file does not name
5 reactions and 3 genes.
The model file names no subsystems; reactions are grouped by the subsystem or pathway that their identifiers have in BiGG, VMH, KEGG or MetaCyc, so a group may be only a fragment of its pathway.

- Acetyl-CoA + Hexanoyl-CoA (n-C6:0CoA) <=> 3-Oxooctanoyl-CoA + Coenzyme A in the cytosol. Acetyl-CoA C-acyltransferase (hexanoyl-CoA) (r) (EC 2.3.1.9), no gene assigned.
- Acetyl-CoA + ATP + Bicarbonate => ADP + H+ + Malonyl CoA + Phosphate in the cytosol. Acetyl-CoA carboxylase (EC 6.4.1.2), encoded by k141_11_100 or k141_11_101 or (k141_11_100 and k141_11_101).
- Acyl carrier protein + Malonyl CoA <=> Coenzyme A + Malonyl-[acyl-carrier protein] in the cytosol. Malonyl-CoA-ACP transacylase (EC 2.3.1.-, 2.3.1.0, 2.3.1.39, 2.3.1.85, 2.3.1.86), encoded by k141_11_102.
- Decanoyl-CoA (n-C10:0CoA) + Flavin adenine dinucleotide oxidized <=> Trans-Dec-2-enoyl-CoA + Flavin adenine dinucleotide reduced in the cytosol. Acyl-CoA dehydrogenase (decanoyl-CoA) (EC 1.3.99.3), no gene assigned.
- Tetradecenoyl-CoA (n-C14:1CoA) <=> Trans-Tetradec-2-enoyl-CoA in the cytosol. 3-cis-2-trans-enoyl-CoA isomerase (EC 5.3.3.8), no gene assigned.